# Citrate cycle (TCA cycle) - Caloramator sp. Dgby_cultured_2
KEGG pathway cald00020
Organism: Caloramator sp. Dgby_cultured_2 (Prokaryotes > Bacteria > Clostridia > Caloramator)
Genes are placed on KEGG's reference pathway by orthology. The organism may not use every step.
Class: Metabolism > Carbohydrate metabolism

The citrate cycle (TCA cycle, Krebs cycle) is an important aerobic pathway for the final steps of the oxidation of carbohydrates and fatty acids. The cycle starts with acetyl-CoA, the activated form of acetate, derived from glycolysis and pyruvate oxidation for carbohydrates and from beta oxidation of fatty acids. The two-carbon acetyl group in acetyl-CoA is transferred to the four-carbon compound of oxaloacetate to form the six-carbon compound of citrate. In a series of reactions two carbons in citrate are oxidized to CO2 and the reaction pathway supplies NADH for use in the oxidative phosphorylation and other metabolic processes. The pathway also supplies important precursor metabolites including 2-oxoglutarate. At the end of the cycle the remaining four-carbon part is transformed back to oxaloacetate. According to the genome sequence data, many organisms seem to lack genes for the full cycle, but contain genes for specific segments.

Reactions:
  Enzyme N6-(dihydrolipoyl)lysine <=> Enzyme N6-(lipoyl)lysine. Enzyme N6-(dihydrolipoyl)lysine + NAD+ <=> Enzyme N6-(lipoyl)lysine + NADH + H+ (R07618, EC 1.8.1.4). Catalysed by dihydrolipoyl dehydrogenase: PWK10_01590, lpdA (PWK10_09270).
  2-Oxoglutarate <=> Succinyl-CoA. 2 Reduced ferredoxin + Succinyl-CoA + CO2 + 2 H+ <=> 2 Oxidized ferredoxin + 2-Oxoglutarate + CoA (R01197, EC 1.2.7.11, 1.2.7.3). Catalysed by 2-oxoglutarate/2-oxoacid ferredoxin oxidoreductase subunit alpha: PWK10_02080; 2-oxoglutarate/2-oxoacid ferredoxin oxidoreductase subunit beta: PWK10_02085; 2-oxoglutarate ferredoxin oxidoreductase subunit delta: PWK10_02075; 2-oxoglutarate ferredoxin oxidoreductase subunit gamma: PWK10_02090.
  Fumarate <=> (S)-Malate. (S)-Malate <=> Fumarate + H2O (R01082, EC 4.2.1.2). Catalysed by fumarate hydratase subunit alpha: PWK10_11610; fumarate hydratase subunit beta: PWK10_11605.
  Pyruvate <=> Acetyl-CoA. 2 Reduced ferredoxin + Acetyl-CoA + CO2 + 2 H+ <=> 2 Oxidized ferredoxin + Pyruvate + CoA (R01196, EC 1.2.7.1, 1.2.7.11). Catalysed by pyruvate ferredoxin oxidoreductase beta subunit: PWK10_17165; pyruvate ferredoxin oxidoreductase delta subunit: PWK10_17155; pyruvate ferredoxin oxidoreductase gamma subunit: PWK10_17150; 2-oxoglutarate/2-oxoacid ferredoxin oxidoreductase subunit alpha: PWK10_02080; 2-oxoglutarate/2-oxoacid ferredoxin oxidoreductase subunit beta: PWK10_02085.
  Oxaloacetate => Phosphoenolpyruvate. ATP + Oxaloacetate <=> ADP + Phosphoenolpyruvate + CO2 (R00341, EC 4.1.1.49). Catalysed by phosphoenolpyruvate carboxykinase (ATP): pckA (PWK10_05160).
